Glycerophospholipid metabolism in Lacticaseibacillus rhamnosus
Subsystem of Lactobacillus rhamnosus strain 943_LRHA (Tjmoutinho/Lactobacillus), a genome-scale metabolic model of Lacticaseibacillus rhamnosus. It holds 10 reactions and 9 genes.
The model file names no subsystems; reactions are grouped by the subsystem or pathway that their identifiers have in BiGG, VMH, KEGG or MetaCyc, so a group may be only a fragment of its pathway.

1. sn-Glycero-3-phosphocholine glycerophosphohydrolase, EC 3.1.4.2, 3.1.4.46
   H2O + Glycerophosphocholine -> H+ + Glycerol-3-phosphate + Choline  (cytosol)
   Genes: 47715__SBML_DOTvSBML_DOT__peg_._2002 or 47715__SBML_DOTvSBML_DOT__peg_._2161 or 47715__SBML_DOTvSBML_DOT__peg_._387

2. sn-Glycerol-3-phosphate:NADP+ 2-oxidoreductase, EC 1.1.1.94
   NADP + Glycerol-3-phosphate <-> NADPH + H+ + Glycerone-phosphate  (cytosol)
   Genes: 47715__SBML_DOTvSBML_DOT__peg_._621 or 47715__SBML_DOTvSBML_DOT__peg_._621

3. sn-Glycerol-3-phosphate:NAD+ 2-oxidoreductase, EC 1.1.1.8, 1.1.1.94
   NAD + Glycerol-3-phosphate <-> NADH + H+ + Glycerone-phosphate  (cytosol)
   Genes: 47715__SBML_DOTvSBML_DOT__peg_._621 or 47715__SBML_DOTvSBML_DOT__peg_._621

4. Acyl-CoA:glycerone-phosphate O-acyltransferase, EC 2.3.1.42
   Glycerone-phosphate + Acyl-CoA <-> CoA + Acylglycerone phosphate  (cytosol)
   Genes: 47715__SBML_DOTvSBML_DOT__peg_._920

5. sn-Glycerol-3-phosphate:(acceptor) 2-oxidoreductase, EC 1.1.5.3, 1.1.99.5
   FAD + H+ + Glycerol-3-phosphate <-> Glycerone-phosphate + FADH2  (cytosol)
   Genes: 47715__SBML_DOTvSBML_DOT__peg_._1211

6. sn-Glycero-3-phosphoethanolamine glycerophosphohydrolase, EC 3.1.4.2, 3.1.4.46
   H2O + Glycerophosphoethanolamine <-> H+ + Glycerol-3-phosphate + Aminoethanol  (cytosol)
   Genes: 47715__SBML_DOTvSBML_DOT__peg_._2002 or 47715__SBML_DOTvSBML_DOT__peg_._2161 or 47715__SBML_DOTvSBML_DOT__peg_._387

7. CTP:sn-glycerol-3-phosphate cytidylyltransferase, EC 2.7.7.39
   CTP + Glycerol-3-phosphate -> PPi + CDPglycerol  (cytosol)

8. ethanolamine ammonia-lyase (acetaldehyde-forming), EC 4.3.1.7
   Aminoethanol <-> NH3 + Acetaldehyde  (cytosol)
   Genes: 47715__SBML_DOTvSBML_DOT__peg_._1148

9. ATP:choline phosphotransferase, EC 2.7.1.32
   ATP + Choline <-> ADP + H+ + Phosphocholine  (cytosol)
   Genes: 47715__SBML_DOTvSBML_DOT__peg_._2441

10. CTP:ethanolamine-phosphate cytidylyltransferase, EC 2.7.7.14
   CTP + Phosphoethanolamine <-> PPi + CDPethanolamine  (cytosol)
   Genes: 47715__SBML_DOTvSBML_DOT__peg_._748